One subsystem of SRR9275362.asm1 (Gibbons-Lab/2021_microbiome_course_data), a genome-scale metabolic model of an organism or community that the file does not name: 190 reactions and 97 genes (part 2 of 2).
The model file names no subsystems; reactions are grouped by the subsystem or pathway that their identifiers have in BiGG, VMH, KEGG or MetaCyc, so a group may be only a fragment of its pathway.

reaction | equation | compartment | EC | gene rule | PMID
Phosphatidylethanolamine transport via ABC system (n-C14:0, periplasm) | ATP [cytosol] + H2O [cytosol] + Phosphatidylethanolamine (ditetradecanoyl, n-C14:0) [cytosol] => ADP [cytosol] + H+ [cytosol] + Phosphatidylethanolamine (ditetradecanoyl, n-C14:0) [periplasm] + Phosphate [cytosol] | several | - | k141_5_44 | -
Phosphatidylethanolamine transport via ABC system (n-C14:1, periplasm) | ATP [cytosol] + H2O [cytosol] + Phosphatidylethanolamine (ditetradec-7-enoyl, n-C14:1) [cytosol] => ADP [cytosol] + H+ [cytosol] + Phosphatidylethanolamine (ditetradec-7-enoyl, n-C14:1) [periplasm] + Phosphate [cytosol] | several | - | k141_5_44 | -
Phosphatidylethanolamine transport via ABC system (n-C16:0, periplasm) | ATP [cytosol] + H2O [cytosol] + Phosphatidylethanolamine (dihexadecanoyl, n-C16:0) [cytosol] => ADP [cytosol] + H+ [cytosol] + Phosphatidylethanolamine (dihexadecanoyl, n-C16:0) [periplasm] + Phosphate [cytosol] | several | - | k141_5_44 | -
Phosphatidylethanolamine transport via ABC system (n-C16:1, periplasm) | ATP [cytosol] + H2O [cytosol] + Phosphatidylethanolamine (dihexadec-9enoyl, n-C16:1) [cytosol] => ADP [cytosol] + H+ [cytosol] + Phosphatidylethanolamine (dihexadec-9enoyl, n-C16:1) [periplasm] + Phosphate [cytosol] | several | - | k141_5_44 | -
Phosphatidylethanolamine transport via ABC system (n-C18:0, periplasm) | ATP [cytosol] + H2O [cytosol] + Phosphatidylethanolamine (dioctadecanoyl, n-C18:0) [cytosol] => ADP [cytosol] + H+ [cytosol] + Phosphatidylethanolamine (dioctadecanoyl, n-C18:0) [periplasm] + Phosphate [cytosol] | several | - | k141_5_44 | -
Phosphatidylethanolamine transport via ABC system (n-C18:1, periplasm) | ATP [cytosol] + H2O [cytosol] + Phosphatidylethanolamine (dioctadec-11-enoyl, n-C18:1) [cytosol] => ADP [cytosol] + H+ [cytosol] + Phosphatidylethanolamine (dioctadec-11-enoyl, n-C18:1) [periplasm] + Phosphate [cytosol] | several | - | k141_5_44 | -
Phosphatidylglycerol transport via ABC system (n-C12:0, periplasm) | ATP [cytosol] + H2O [cytosol] + Phosphatidylglycerol (didodecanoyl, n-C12:0) [cytosol] => ADP [cytosol] + H+ [cytosol] + Phosphatidylglycerol (didodecanoyl, n-C12:0) [periplasm] + Phosphate [cytosol] | several | - | k141_5_44 | -
Phosphatidylglycerol transport via ABC system (n-C14:0, periplasm) | ATP [cytosol] + H2O [cytosol] + Phosphatidylglycerol (ditetradecanoyl, n-C14:0) [cytosol] => ADP [cytosol] + H+ [cytosol] + Phosphatidylglycerol (ditetradecanoyl, n-C14:0) [periplasm] + Phosphate [cytosol] | several | - | k141_5_44 | -
Phosphatidylglycerol transport via ABC system (n-C14:1, periplasm) | ATP [cytosol] + H2O [cytosol] + Phosphatidylglycerol (ditetradec-7-enoyl, n-C14:1) [cytosol] => ADP [cytosol] + H+ [cytosol] + Phosphatidylglycerol (ditetradec-7-enoyl, n-C14:1) [periplasm] + Phosphate [cytosol] | several | - | k141_5_44 | -
Phosphatidylglycerol transport via ABC system (n-C16:0, periplasm) | ATP [cytosol] + H2O [cytosol] + Phosphatidylglycerol (dihexadecanoyl, n-C16:0) [cytosol] => ADP [cytosol] + H+ [cytosol] + Phosphatidylglycerol (dihexadecanoyl, n-C16:0) [periplasm] + Phosphate [cytosol] | several | - | k141_5_44 | -
Phosphatidylglycerol transport via ABC system (n-C16:1, periplasm) | ATP [cytosol] + H2O [cytosol] + Phosphatidylglycerol (dihexadec-9-enoyl, n-C16:1) [cytosol] => ADP [cytosol] + H+ [cytosol] + Phosphatidylglycerol (dihexadec-9-enoyl, n-C16:1) [periplasm] + Phosphate [cytosol] | several | - | k141_5_44 | -
Phosphatidylglycerol transport via ABC system (n-C18:0, periplasm) | ATP [cytosol] + H2O [cytosol] + Phosphatidylglycerol (dioctadecanoyl, n-C18:0) [cytosol] => ADP [cytosol] + H+ [cytosol] + Phosphatidylglycerol (dioctadecanoyl, n-C18:0) [periplasm] + Phosphate [cytosol] | several | - | k141_5_44 | -
Phosphatidylglycerol transport via ABC system (n-C18:1, periplasm) | ATP [cytosol] + H2O [cytosol] + Phosphatidylglycerol (dioctadec-11-enoyl, n-C18:1) [cytosol] => ADP [cytosol] + H+ [cytosol] + Phosphatidylglycerol (dioctadec-11-enoyl, n-C18:1) [periplasm] + Phosphate [cytosol] | several | - | k141_5_44 | -
Phosphatidylglycerophosphate transport via ABC system (n-C12:0, periplasm) | ATP [cytosol] + H2O [cytosol] + Phosphatidylglycerophosphate (didodecanoyl, n-C12:0) [cytosol] => ADP [cytosol] + H+ [cytosol] + Phosphatidylglycerophosphate (didodecanoyl, n-C12:0) [periplasm] + Phosphate [cytosol] | several | - | k141_5_44 | -
Phosphatidylglycerophosphate transport via ABC system (n-C14:0, periplasm) | ATP [cytosol] + H2O [cytosol] + Phosphatidylglycerophosphate (ditetradecanoyl, n-C14:0) [cytosol] => ADP [cytosol] + H+ [cytosol] + Phosphatidylglycerophosphate (ditetradecanoyl, n-C14:0) [periplasm] + Phosphate [cytosol] | several | - | k141_5_44 | -
Phosphatidylglycerophosphate transport via ABC system (n-C14:1, periplasm) | ATP [cytosol] + H2O [cytosol] + Phosphatidylglycerophosphate (ditetradec-7-enoyl, n-C14:1) [cytosol] => ADP [cytosol] + H+ [cytosol] + Phosphatidylglycerophosphate (ditetradec-7-enoyl, n-C14:1) [periplasm] + Phosphate [cytosol] | several | - | k141_5_44 | -
Phosphatidylglycerophosphate transport via ABC system (n-C16:0, periplasm) | ATP [cytosol] + H2O [cytosol] + Phosphatidylglycerophosphate (dihexadecanoyl, n-C16:0) [cytosol] => ADP [cytosol] + H+ [cytosol] + Phosphatidylglycerophosphate (dihexadecanoyl, n-C16:0) [periplasm] + Phosphate [cytosol] | several | - | k141_5_44 | -
Phosphatidylglycerophosphate transport via ABC system (n-C16:1, periplasm) | ATP [cytosol] + H2O [cytosol] + Phosphatidylglycerophosphate (dihexadec-9-enoyl, n-C16:1) [cytosol] => ADP [cytosol] + H+ [cytosol] + Phosphatidylglycerophosphate (dihexadec-9-enoyl, n-C16:1) [periplasm] + Phosphate [cytosol] | several | - | k141_5_44 | -
Phosphatidylglycerophosphate transport via ABC system (n-C18:0, periplasm) | ATP [cytosol] + H2O [cytosol] + Phosphatidylglycerophosphate (dioctadecanoyl, n-C18:0) [cytosol] => ADP [cytosol] + H+ [cytosol] + Phosphatidylglycerophosphate (dioctadecanoyl, n-C18:0) [periplasm] + Phosphate [cytosol] | several | - | k141_5_44 | -
Phosphatidylglycerophosphate transport via ABC system (n-C18:1, periplasm) | ATP [cytosol] + H2O [cytosol] + Phosphatidylglycerophosphate (dioctadec-11-enoyl, n-C18:1) [cytosol] => ADP [cytosol] + H+ [cytosol] + Phosphatidylglycerophosphate (dioctadec-11-enoyl, n-C18:1) [periplasm] + Phosphate [cytosol] | several | - | k141_5_44 | -
Na+/Propionate symporter (periplasm) | Sodium [periplasm] + Propionate (n-C3:0) [periplasm] => Sodium [cytosol] + Propionate (n-C3:0) [cytosol] | several | - | k141_17_242 | -
L-proline transport via ABC system (periplasm) | ATP [cytosol] + H2O [cytosol] + L-Proline [periplasm] => ADP [cytosol] + H+ [cytosol] + Phosphate [cytosol] + L-Proline [cytosol] | several | - | k141_12_130 or k141_5_7 or (k141_12_123 and k141_21_378 and k141_21_380) or (k141_12_56 and k141_17_196 and k141_17_197 and k141_17_198 and k141_17_199) | -
L-proline reversible transport via proton symport (periplasm) | H+ [periplasm] + L-Proline [periplasm] => H+ [cytosol] + L-Proline [cytosol] | several | - | k141_17_181 | -
Na+/Proline-L symporter (periplasm) | Sodium [periplasm] + L-Proline [periplasm] => Sodium [cytosol] + L-Proline [cytosol] | several | - | k141_17_242 | -
Putrescine transport via ABC system (periplasm) | ATP [cytosol] + H2O [cytosol] + Putrescine [periplasm] => ADP [cytosol] + H+ [cytosol] + Phosphate [cytosol] + Putrescine [cytosol] | several | 3.6.3.31 | k141_12_102 or k141_12_80 or k141_17_12 or k141_18_14 or k141_21_249 or k141_23_39 | -
Putrescine transport in via proton symport | H+ [periplasm] + Putrescine [periplasm] => H+ [cytosol] + Putrescine [cytosol] | several | - | k141_12_112 | -
Quinate transport (periplasm) | Quinate [periplasm] <=> Quinate [cytosol] | several | - | - | -
Quinateproton symport transport | H+ [periplasm] + Quinate [periplasm] => H+ [cytosol] + Quinate [cytosol] | several | - | k141_17_185 | -
R 3 Hydroxy acid transport diffusion C101   periplasm | 3 Hydroxy 4Z decenic acid [periplasm] <=> 3 Hydroxy 4Z decenic acid [cytosol] | several | - | - | -
R 3 Hydroxy acid transport diffusion C140   periplasm | 3 Hydroxytetradecanoic acid [periplasm] <=> 3 Hydroxytetradecanoic acid [cytosol] | several | - | - | -
D-ribose transport via ABC system (periplasm) | ATP [cytosol] + H2O [cytosol] + D-Ribose [periplasm] => ADP [cytosol] + H+ [cytosol] + Phosphate [cytosol] + D-Ribose [cytosol] | several | 3.6.3.17 | k141_12_27 or k141_17_25 or k141_21_204 or k141_31_36 | -
Salmochelin S4 transport via ABC system periplasm | ATP [cytosol] + H2O [cytosol] + Salmochelin-S4 [cytosol] => ADP [cytosol] + H+ [cytosol] + Phosphate [cytosol] + Salmochelin-S4 [periplasm] | several | - | k141_17_167 or k141_5_43 | -
L-serine via sodium symport (periplasm) | Sodium [periplasm] + L-Serine [periplasm] => Sodium [cytosol] + L-Serine [cytosol] | several | - | k141_12_91 | -
Shikimate transport in via proton symport (periplasm) | H+ [periplasm] + Shikimate [periplasm] => H+ [cytosol] + Shikimate [cytosol] | several | - | k141_17_185 | -
Sulfite transport via ABC system (periplasm) | ATP [cytosol] + H2O [cytosol] + Sulfite [periplasm] => ADP [cytosol] + H+ [cytosol] + Phosphate [cytosol] + Sulfite [cytosol] | several | - | k141_31_59 or (k141_19_75 and k141_5_15) | -
Sucrose transport via PEP:Pyr  (periplasm) | Phosphoenolpyruvate [cytosol] + Sucrose [periplasm] => Pyruvate [cytosol] + Sucrose 6-phosphate [cytosol] | several | - | k141_17_94 | -
L-threonine transport via ABC system (periplasm) | ATP [cytosol] + H2O [cytosol] + L-Threonine [periplasm] => ADP [cytosol] + H+ [cytosol] + Phosphate [cytosol] + L-Threonine [cytosol] | several | - | k141_12_57 and k141_12_58 and k141_12_59 and k141_12_60 | -
L-threonine  via sodium symport (periplasm) | Sodium [periplasm] + L-Threonine [periplasm] => Sodium [cytosol] + L-Threonine [cytosol] | several | - | k141_12_91 | -
Trinitrotoluene transport via diffusion  periplasm to cytosol  irreversible | 2 4 6 Trinitrotoluene [periplasm] => 2 4 6 Trinitrotoluene [cytosol] | several | - | - | -
Uric acid transporter | H+ [periplasm] + Urate [periplasm] => H+ [cytosol] + Urate [cytosol] | several | - | k141_21_254 | -
Uracil transport in via proton symport (periplasm) | H+ [periplasm] + Uracil [periplasm] => H+ [cytosol] + Uracil [cytosol] | several | - | k141_21_254 or k141_21_327 | -
Urea transport via facilitate diffusion (periplasm) | Urea [periplasm] <=> Urea [cytosol] | several | - | k141_23_21 | -
Uridine transport in via proton symport (periplasm) | H+ [periplasm] + Uridine [periplasm] => H+ [cytosol] + Uridine [cytosol] | several | - | - | -
Xanthine transport in via proton symport (periplasm) | H+ [periplasm] + Xanthine [periplasm] => H+ [cytosol] + Xanthine [cytosol] | several | - | k141_21_254 or k141_21_327 | -
Xanthine reversible transport (periplasm) | Xanthine [periplasm] <=> Xanthine [cytosol] | several | - | - | -
D-xylose transport via ABC system (periplasm) | ATP [cytosol] + H2O [cytosol] + D-Xylose [periplasm] => ADP [cytosol] + H+ [cytosol] + Phosphate [cytosol] + D-Xylose [cytosol] | several | - | k141_17_25 | -
D-xylose transport in via proton symport (periplasm) | H+ [periplasm] + D-Xylose [periplasm] => H+ [cytosol] + D-Xylose [cytosol] | several | - | k141_27_8 or k141_5_41 | -
4-hydroxybenzoate transport out via antiporter | 4-Hydroxybenzoate [cytosol] + H+ [periplasm] => 4-Hydroxybenzoate [periplasm] + H+ [cytosol] | several | - | - | -
UHBZ1t LPAREN pp RPAREN | 4-Hydroxybenzoate [periplasm] + H+ [periplasm] => 4-Hydroxybenzoate [cytosol] + H+ [cytosol] | several | - | k141_19_23 | -
Autoinducer-2 ABC transporter | ATP [cytosol] + H2O [cytosol] + (2R,4S)-2-methyl-2,3,3,4-tetrahydroxytetrahydrofuran [periplasm] => ADP [cytosol] + H+ [cytosol] + (2R,4S)-2-methyl-2,3,3,4-tetrahydroxytetrahydrofuran [cytosol] + Phosphate [cytosol] | several | - | k141_17_196 | -
Quorum signal AI-2 exporter | (2R,4S)-2-methyl-2,3,3,4-tetrahydroxytetrahydrofuran [cytosol] => (2R,4S)-2-methyl-2,3,3,4-tetrahydroxytetrahydrofuran [periplasm] | several | - | - | -
L-alanine transport via ABC system (periplasm) | L-Alanine [periplasm] + ATP [cytosol] + H2O [cytosol] => ADP [cytosol] + L-Alanine [cytosol] + H+ [cytosol] + Phosphate [cytosol] | several | - | (k141_12_57 and k141_12_58 and k141_12_59 and k141_12_60) or (k141_12_56 and k141_17_196 and k141_17_197 and k141_17_198 and k141_17_199) | -
L-alanine export via facilited diffusion | L-Alanine [cytosol] => L-Alanine [periplasm] | several | - | - | -
L-alanine transport in via proton symport (periplasm) | L-Alanine [periplasm] + H+ [periplasm] => L-Alanine [cytosol] + H+ [cytosol] | several | - | k141_17_173 | -
L-arabinose transport via ABC system (periplasm) | L-Arabinose [periplasm] + ATP [cytosol] + H2O [cytosol] => ADP [cytosol] + L-Arabinose [cytosol] + H+ [cytosol] + Phosphate [cytosol] | several | 3.6.3.17 | k141_21_204 | -
L-arabinose transport via proton antiport (periplasm) | L-Arabinose [cytosol] + H+ [periplasm] => L-Arabinose [periplasm] + H+ [cytosol] | several | - | k141_19_81 or k141_21_373 | -
L-arabinose transport via proton symport (periplasm) | L-Arabinose [periplasm] + H+ [periplasm] => L-Arabinose [cytosol] + H+ [cytosol] | several | - | k141_5_41 | -
Arginine/agmatine antiport (periplasm) | Agmatine [cytosol] + L-Arginine [periplasm] <=> Agmatine [periplasm] + L-Arginine [cytosol] | several | - | - | -
L-arginine transport out via proton antiport (cytoplasm to periplasm) | L-Arginine [cytosol] + H+ [periplasm] => L-Arginine [periplasm] + H+ [cytosol] | several | - | - | -
L-arginine transport via ABC system (periplasm) | L-Arginine [periplasm] + ATP [cytosol] + H2O [cytosol] => ADP [cytosol] + L-Arginine [cytosol] + H+ [cytosol] + Phosphate [cytosol] | several | 3.6.3.21 | k141_12_88 or (k141_12_88 and k141_21_377) or (k141_12_88 and k141_21_382) or (k141_17_25 and k141_21_377) or (k141_21_249 and k141_21_377) or (k141_21_379 and k141_31_9) or (k141_12_122 and k141_12_87 and k141_17_25) or (k141_12_123 and k141_21_378 and k141_21_380) or (k141_12_87 and k141_12_88 and k141_21_379) or (k141_12_122 and k141_17_25 and k141_21_377 and k141_26_23) | -
L lysine transport in via proton symport  periplasm | L-Arginine [periplasm] + H+ [periplasm] => L-Arginine [cytosol] + H+ [cytosol] | several | - | k141_9_28 | -
Cadmium (Cd+2) transport out via proton antiport (periplasm) | Cadmium [cytosol] + H+ [periplasm] + Potassium [periplasm] => Cadmium [periplasm] + H+ [cytosol] + Potassium [cytosol] | several | - | k141_19_68 | -
Ammonium transport out via K+ antiport (periplasm) | Potassium [cytosol] + Ammonium [periplasm] => Potassium [periplasm] + Ammonium [cytosol] | several | - | k141_17_143 | -
Cobalt transport out via proton antiporter (periplasm) | Co2+ [cytosol] + H+ [periplasm] + Potassium [periplasm] => Co2+ [periplasm] + H+ [cytosol] + Potassium [cytosol] | several | - | k141_19_68 | -
Nickel transport out via antiport (periplasm) | H+ [periplasm] + Potassium [periplasm] + Nickel [cytosol] => H+ [cytosol] + Potassium [cytosol] + Nickel [periplasm] | several | - | k141_19_68 | -
Zinc transport out via antiport (periplasm) | H+ [periplasm] + Potassium [periplasm] + Zinc [cytosol] => H+ [cytosol] + Potassium [cytosol] + Zinc [periplasm] | several | - | k141_19_68 | -
Chromate transport via ABC system (periplasm) | ATP [cytosol] + Chromate [periplasm] + H2O [cytosol] => ADP [cytosol] + Chromate [cytosol] + H+ [cytosol] + Phosphate [cytosol] | several | - | k141_31_59 or (k141_19_75 and k141_5_15) | -
Chromate transport out via proton antiport (cytoplasm to periplasm) | Chromate [cytosol] + H+ [periplasm] => Chromate [periplasm] + H+ [cytosol] | several | - | - | -
L-cysteine export via ABC system (cytoplasm to periplasm) | ATP [cytosol] + L-Cysteine [cytosol] + H2O [cytosol] => ADP [cytosol] + L-Cysteine [periplasm] + H+ [cytosol] + Phosphate [cytosol] | several | 3.6.3.21 | k141_17_167 or k141_30_52 or k141_9_39 or (k141_30_52 and k141_9_39) | -
L-cysteine uptake via ABC system (periplasm) | ATP [cytosol] + L-Cysteine [periplasm] + H2O [cytosol] => ADP [cytosol] + L-Cysteine [cytosol] + H+ [cytosol] + Phosphate [cytosol] | several | 3.6.3.21 | (k141_12_124 and k141_21_382) or (k141_12_124 and k141_12_125 and k141_21_382) | -
D-arabinose transport via proton symport (periplasm) | D Arabinose [periplasm] + H+ [periplasm] => D Arabinose [cytosol] + H+ [cytosol] | several | - | k141_5_41 | -
D-arabinose transport via proton antiport (periplasm) | D Arabinose [cytosol] + H+ [periplasm] => D Arabinose [periplasm] + H+ [cytosol] | several | - | - | -
Glycine betaine transport via ABC system (periplasm) | ATP [cytosol] + Glycine betaine [periplasm] + H2O [cytosol] => ADP [cytosol] + Glycine betaine [cytosol] + H+ [cytosol] + Phosphate [cytosol] | several | - | k141_12_99 or k141_21_189 | -
Glycine betaine transport via proton antiport (periplasm) | Glycine betaine [cytosol] + H+ [periplasm] => Glycine betaine [periplasm] + H+ [cytosol] | several | - | - | -
Glycine transport in via proton symport (periplasm) | Glycine [periplasm] + H+ [periplasm] => Glycine [cytosol] + H+ [cytosol] | several | - | k141_17_173 | -
Glycine transport via facillitated diffusion | Glycine [cytosol] <=> Glycine [periplasm] | several | - | k141_23_21 | -
Glutathione export via ABC system (cytoplasm to periplasm) | ATP [cytosol] + Reduced glutathione [cytosol] + H2O [cytosol] => ADP [cytosol] + Reduced glutathione [periplasm] + H+ [cytosol] + Phosphate [cytosol] | several | - | k141_17_167 or k141_30_52 or k141_5_44 or k141_9_39 or (k141_30_52 and k141_9_39) | -
Reduced glutathione via ABC system (periplasm) | ATP [cytosol] + Reduced glutathione [periplasm] + H2O [cytosol] => ADP [cytosol] + Reduced glutathione [cytosol] + H+ [cytosol] + Phosphate [cytosol] | several | - | (k141_19_12 and k141_19_13 and k141_19_44) or (k141_19_12 and k141_19_13 and k141_19_14 and k141_19_44) or (k141_19_12 and k141_19_13 and k141_19_44 and k141_9_6) | -
Lactose transport via proton aniport (periplasm) | H+ [periplasm] + Lactose [cytosol] => H+ [cytosol] + Lactose [periplasm] | several | - | k141_19_81 or k141_21_373 | -
Lactose transport via proton symport (periplasm) | H+ [periplasm] + Lactose [periplasm] => H+ [cytosol] + Lactose [cytosol] | several | - | k141_19_122 | -
L-lysine transport via ABC system (periplasm) | ATP [cytosol] + H2O [cytosol] + L-Lysine [periplasm] => ADP [cytosol] + H+ [cytosol] + L-Lysine [cytosol] + Phosphate [cytosol] | several | 3.6.3.21 | k141_12_88 or (k141_12_122 and k141_21_380) or (k141_12_88 and k141_21_377) or (k141_12_88 and k141_21_382) or (k141_21_249 and k141_21_377) or (k141_21_379 and k141_31_9) or (k141_12_87 and k141_12_88 and k141_21_379) or (k141_12_122 and k141_12_124 and k141_12_125 and k141_21_377) | -
L-lysine transport out via proton antiport (cytoplasm to periplasm) | H+ [periplasm] + L-Lysine [cytosol] => H+ [cytosol] + L-Lysine [periplasm] | several | - | - | -
L-lysine transport in via proton symport (periplasm) | H+ [periplasm] + L-Lysine [periplasm] => H+ [cytosol] + L-Lysine [cytosol] | several | - | k141_9_28 | -
Melibiose transport in via symport (periplasm) | H+ [periplasm] + Melibiose [periplasm] => H+ [cytosol] + Melibiose [cytosol] | several | - | k141_27_8 | -
Melibiose transport in via antiport (periplasm) | H+ [periplasm] + Melibiose [cytosol] => H+ [cytosol] + Melibiose [periplasm] | several | - | k141_19_81 or k141_21_373 | -
Manganese transport in via permease (no H+) | Manganese [cytosol] => Manganese [periplasm] | several | - | k141_9_10 | -
Manganese (Mn+2) transport in via proton symport (periplasm) | H+ [periplasm] + Manganese [periplasm] => H+ [cytosol] + Manganese [cytosol] | several | - | k141_31_36 or k141_9_47 | -
L-phenylalanine reversible transport via proton symport (periplasm) | H+ [periplasm] + L-Phenylalanine [periplasm] => H+ [cytosol] + L-Phenylalanine [cytosol] | several | - | k141_17_181 or k141_17_208 | -
L-phenylalanine transport out (periplasm) | L-Phenylalanine [cytosol] => L-Phenylalanine [periplasm] | several | - | k141_17_208 | -
Spermidine transport via ABC system (periplasm) | ATP [cytosol] + H2O [cytosol] + Spermidine [periplasm] => ADP [cytosol] + H+ [cytosol] + Phosphate [cytosol] + Spermidine [cytosol] | several | 3.6.3.31 | k141_12_80 or k141_18_14 or k141_21_249 | -
Spermidine transport out via proton antiport (periplasm) | H+ [periplasm] + Spermidine [cytosol] => H+ [cytosol] + Spermidine [periplasm] | several | - | - | -
L-tryptophan reversible transport via proton symport (periplasm) | H+ [periplasm] + L-Tryptophan [periplasm] => H+ [cytosol] + L-Tryptophan [cytosol] | several | - | k141_17_181 or k141_17_208 | -
L-tryptophan transport out (periplasm) | L-Tryptophan [cytosol] => L-Tryptophan [periplasm] | several | - | k141_17_208 | -
L-tyrosine reversible transport via proton symport (periplasm) | H+ [periplasm] + L-Tyrosine [periplasm] => H+ [cytosol] + L-Tyrosine [cytosol] | several | - | k141_17_181 or k141_17_208 | -
L-tyrosine transport out (periplasm) | L-Tyrosine [cytosol] => L-Tyrosine [periplasm] | several | - | k141_17_208 | -
L-valine transport via ABC system (periplasm) | ATP [cytosol] + H2O [cytosol] + L-Valine [periplasm] => ADP [cytosol] + H+ [cytosol] + Phosphate [cytosol] + L-Valine [cytosol] | several | - | (k141_12_123 and k141_21_378 and k141_21_380) or (k141_12_57 and k141_12_58 and k141_12_59 and k141_12_60) | -
L-valine transport out via proton antiport (periplasm) | H+ [periplasm] + L-Valine [cytosol] => H+ [cytosol] + L-Valine [periplasm] | several | - | - | -

Subsystem: Transport, Inner Membrane